A KEGG organism pathway
Organism: Enterococcus mundtii (Prokaryotes > Bacteria > Bacilli > Enterococcus)
Derived from the reference map by orthology, which does not show that the pathway is active here.

[Reaction sequence 1]
Step 1: Glycerone phosphate <=> D-Glyceraldehyde 3-phosphate. D-Glyceraldehyde 3-phosphate <=> Glycerone phosphate (R01015, EC 5.3.1.1). Catalysed by triosephosphate isomerase (TIM): tpiA (EMQU_2014).
Step 2: D-Glyceraldehyde 3-phosphate <=> 3-Phospho-D-glyceroyl phosphate. D-Glyceraldehyde 3-phosphate + Orthophosphate + NAD+ <=> 3-Phospho-D-glyceroyl phosphate + NADH + H+ (R01061, EC 1.2.1.12). Catalysed by glyceraldehyde 3-phosphate dehydrogenase (phosphorylating): gap (EMQU_2016).
Step 3: 3-Phospho-D-glyceroyl phosphate <=> 3-Phospho-D-glycerate. ATP + 3-Phospho-D-glycerate <=> ADP + 3-Phospho-D-glyceroyl phosphate (R01512, EC 2.7.2.3). Catalysed by phosphoglycerate kinase: pgk (EMQU_2015).
Step 4: 3-Phospho-D-glycerate <=> 2-Phospho-D-glycerate. 2-Phospho-D-glycerate <=> 3-Phospho-D-glycerate (R01518, EC 5.4.2.11). Catalysed by 2,3-bisphosphoglycerate-dependent phosphoglycerate mutase: gpmA (EMQU_0077).
Step 5: 2-Phospho-D-glycerate <=> Phosphoenolpyruvate. 2-Phospho-D-glycerate <=> Phosphoenolpyruvate + H2O (R00658, EC 4.2.1.11). Catalysed by enolase 1/2/3: EMQU_2013.
Step 6: Phosphoenolpyruvate => Pyruvate. ATP + Pyruvate <=> ADP + Phosphoenolpyruvate (R00200, EC 2.7.1.40). Catalysed by pyruvate kinase: pyk (EMQU_1004).

[Reaction sequence 2]
Step 1: D-Fructose 6-phosphate + D-Glyceraldehyde 3-phosphate <=> D-Erythrose 4-phosphate + D-Xylulose 5-phosphate (R01067, EC 2.2.1.1). Catalysed by transketolase: tktA (EMQU_1275), EMQU_2569, tktA (EMQU_2570), tktA (EMQU_2812).
Step 2: D-Erythrose 4-phosphate + D-Fructose 6-phosphate <=> Sedoheptulose 7-phosphate + D-Glyceraldehyde 3-phosphate. Sedoheptulose 7-phosphate + D-Glyceraldehyde 3-phosphate <=> D-Erythrose 4-phosphate + D-Fructose 6-phosphate (R08575, EC 2.2.1.2). Catalysed by transaldolase: talC (EMQU_2814).
Step 3: Sedoheptulose 7-phosphate + D-Glyceraldehyde 3-phosphate <=> D-Ribose 5-phosphate + D-Xylulose 5-phosphate (R01641, EC 2.2.1.1). Catalysed by transketolase: tktA, EMQU_2569.
Step 4: D-Xylulose 5-phosphate <=> D-Ribulose 5-phosphate. D-Ribulose 5-phosphate <=> D-Xylulose 5-phosphate (R01529, EC 5.1.3.1). Catalysed by ribulose-phosphate 3-epimerase: rpe (EMQU_2722).
Step 5: D-Ribulose 5-phosphate <=> D-Ribose 5-phosphate. D-Ribose 5-phosphate <=> D-Ribulose 5-phosphate (R01056, EC 5.3.1.6). Catalysed by ribose 5-phosphate isomerase A: EMQU_0079.

[Reaction sequence 3]
Step 1: L-Glutamate => L-Glutamyl 5-phosphate. ATP + L-Glutamate <=> ADP + L-Glutamyl 5-phosphate (R00239, EC 2.7.2.11). Catalysed by glutamate 5-kinase: EMQU_2772.
Step 2: L-Glutamyl 5-phosphate => L-Glutamate 5-semialdehyde. L-Glutamate 5-semialdehyde + Orthophosphate + NADP+ <=> L-Glutamyl 5-phosphate + NADPH + H+ (R03313, EC 1.2.1.41). Catalysed by glutamate-5-semialdehyde dehydrogenase: EMQU_2773.
Step 3: L-Glutamate 5-semialdehyde => (S)-1-Pyrroline-5-carboxylate. L-Glutamate 5-semialdehyde <=> (S)-1-Pyrroline-5-carboxylate + H2O (R03314). Non-enzymatic.
Step 4: (S)-1-Pyrroline-5-carboxylate => L-Proline. L-Proline + NADP+ <=> (S)-1-Pyrroline-5-carboxylate + NADPH + H+ (R01251, EC 1.5.1.2). Catalysed by pyrroline-5-carboxylate reductase: EMQU_2746.

[Reaction sequence 4]
Step 1: Carbamoyl phosphate + L-Ornithine => L-Citrulline. Carbamoyl phosphate + L-Ornithine <=> Orthophosphate + L-Citrulline (R01398, EC 2.1.3.3). Catalysed by ornithine carbamoyltransferase: EMQU_1696.
Step 2: L-Citrulline + L-Aspartate => N-(L-Arginino)succinate. ATP + L-Citrulline + L-Aspartate <=> AMP + Diphosphate + N-(L-Arginino)succinate (R01954, EC 6.3.4.5). Catalysed by argininosuccinate synthase: EMQU_2823.
Step 3: N-(L-Arginino)succinate => L-Arginine + Fumarate. N-(L-Arginino)succinate <=> Fumarate + L-Arginine (R01086, EC 4.3.2.1). Catalysed by argininosuccinate lyase: purB (EMQU_2824).

[Reaction sequence 5]
Step 1: L-Serine => O-Acetyl-L-serine. L-Serine + Acetyl-CoA <=> O-Acetyl-L-serine + CoA (R00586, EC 2.3.1.30). Catalysed by serine O-acetyltransferase: cysE (EMQU_2767).
Step 2: O-Acetyl-L-serine + Hydrogen sulfide => L-Cysteine. O-Acetyl-L-serine + Hydrogen sulfide <=> L-Cysteine + Acetate (R00897, EC 2.5.1.47). Catalysed by cysteine synthase: cysK (EMQU_0442), EMQU_1277.

[Reaction sequence 6 (genes listed for only part of it)]
Step 1: L-Aspartate => 4-Phospho-L-aspartate. ATP + L-Aspartate <=> ADP + 4-Phospho-L-aspartate (R00480, EC 2.7.2.4). Catalysed by aspartate kinase: lysC (EMQU_0456).
Step 2: 4-Phospho-L-aspartate => L-Aspartate 4-semialdehyde. L-Aspartate 4-semialdehyde + Orthophosphate + NADP+ <=> 4-Phospho-L-aspartate + NADPH + H+ (R02291, EC 1.2.1.11). Catalysed by aspartate-semialdehyde dehydrogenase: asd (EMQU_0455).
Step 3: L-Aspartate 4-semialdehyde => (2S,4S)-4-Hydroxy-2,3,4,5-tetrahydrodipicolinate. L-Aspartate 4-semialdehyde + Pyruvate <=> (2S,4S)-4-Hydroxy-2,3,4,5-tetrahydrodipicolinate + H2O (R10147, EC 4.3.3.7). Catalysed by 4-hydroxy-tetrahydrodipicolinate synthase: EMQU_0452.
Step 4: (2S,4S)-4-Hydroxy-2,3,4,5-tetrahydrodipicolinate => 2,3,4,5-Tetrahydrodipicolinate. 2,3,4,5-Tetrahydrodipicolinate + NAD+ + H2O <=> (2S,4S)-4-Hydroxy-2,3,4,5-tetrahydrodipicolinate + NADH + H+ (R04198, EC 1.17.1.8). Catalysed by 4-hydroxy-tetrahydrodipicolinate reductase: dapB (EMQU_0453). Alternatively: 2,3,4,5-Tetrahydrodipicolinate + NADP+ + H2O <=> (2S,4S)-4-Hydroxy-2,3,4,5-tetrahydrodipicolinate + NADPH + H+ (R04199, EC 1.17.1.8). Catalysed by 4-hydroxy-tetrahydrodipicolinate reductase: dapB.
Step 5: 2,3,4,5-Tetrahydrodipicolinate => N-Acetyl-L-2-amino-6-oxopimelate. 2,3,4,5-Tetrahydrodipicolinate + Acetyl-CoA + H2O <=> N-Acetyl-L-2-amino-6-oxopimelate + CoA (R04364, EC 2.3.1.89). Catalysed by tetrahydrodipicolinate N-acetyltransferase: EMQU_0454.
Step 6: N-Acetyl-L-2-amino-6-oxopimelate => N6-Acetyl-LL-2,6-diaminoheptanedioate. N6-Acetyl-LL-2,6-diaminoheptanedioate + 2-Oxoglutarate <=> N-Acetyl-L-2-amino-6-oxopimelate + L-Glutamate (R04467, EC 2.6.1.-). Catalysed by aminotransferase: EMQU_0458.
Step 7: N6-Acetyl-LL-2,6-diaminoheptanedioate => LL-2,6-Diaminoheptanedioate. Reaction R02733. No gene is listed for this step.
Step 8: LL-2,6-Diaminoheptanedioate <=> meso-2,6-Diaminoheptanedioate (R02735, EC 5.1.1.7). Catalysed by diaminopimelate epimerase: dapF (EMQU_0451).
Step 9: meso-2,6-Diaminoheptanedioate => L-Lysine. meso-2,6-Diaminoheptanedioate <=> L-Lysine + CO2 (R00451, EC 4.1.1.20). Catalysed by diaminopimelate decarboxylase: EMQU_0450.

[Reaction sequence 7 (genes listed for only part of it)]
Step 1: Phosphoenolpyruvate + D-Erythrose 4-phosphate => 2-Dehydro-3-deoxy-D-arabino-heptonate 7-phosphate. Phosphoenolpyruvate + D-Erythrose 4-phosphate + H2O <=> 2-Dehydro-3-deoxy-D-arabino-heptonate 7-phosphate + Orthophosphate (R01826, EC 2.5.1.54). Catalysed by 3-deoxy-7-phosphoheptulonate synthase: EMQU_0502.
Step 2: 2-Dehydro-3-deoxy-D-arabino-heptonate 7-phosphate => 3-Dehydroquinate. 2-Dehydro-3-deoxy-D-arabino-heptonate 7-phosphate <=> 3-Dehydroquinate + Orthophosphate (R03083, EC 4.2.3.4). Catalysed by 3-dehydroquinate synthase: aroB (EMQU_0503).
Step 3: 3-Dehydroquinate => 3-Dehydroshikimate. 3-Dehydroquinate <=> 3-Dehydroshikimate + H2O (R03084, EC 4.2.1.10). Catalysed by 3-dehydroquinate dehydratase I: EMQU_1772.
Step 4: 3-Dehydroshikimate => Shikimate. Reaction R02413. No gene is listed for this step.
Step 5: Shikimate => Shikimate 3-phosphate. ATP + Shikimate <=> ADP + Shikimate 3-phosphate (R02412, EC 2.7.1.71). Catalysed by shikimate kinase: EMQU_0507.
Step 6: Shikimate 3-phosphate => 5-O-(1-Carboxyvinyl)-3-phosphoshikimate. Phosphoenolpyruvate + Shikimate 3-phosphate <=> Orthophosphate + 5-O-(1-Carboxyvinyl)-3-phosphoshikimate (R03460, EC 2.5.1.19). Catalysed by 3-phosphoshikimate 1-carboxyvinyltransferase: EMQU_0506.
Step 7: 5-O-(1-Carboxyvinyl)-3-phosphoshikimate => Chorismate. 5-O-(1-Carboxyvinyl)-3-phosphoshikimate <=> Chorismate + Orthophosphate (R01714, EC 4.2.3.5). Catalysed by chorismate synthase: EMQU_0504.

[Reaction sequence 8 (genes listed for only part of it)]
Step 1: L-Methionine => S-Adenosyl-L-methionine. Orthophosphate + Diphosphate + S-Adenosyl-L-methionine <=> ATP + L-Methionine + H2O (R00177, EC 2.5.1.6). Catalysed by S-adenosylmethionine synthetase: metK (EMQU_2695).
Step 2: S-Adenosyl-L-methionine => S-Adenosyl-L-homocysteine. Reaction R10404. No gene is listed for this step.
Step 3: S-Adenosyl-L-homocysteine => S-Ribosyl-L-homocysteine. S-Adenosyl-L-homocysteine + H2O <=> S-Ribosyl-L-homocysteine + Adenine (R00194, EC 3.2.2.9). Catalysed by adenosylhomocysteine nucleosidase: mtnN (EMQU_0577).
Step 4: S-Ribosyl-L-homocysteine => L-Homocysteine. S-Ribosyl-L-homocysteine <=> (S)-4,5-Dihydroxypentane-2,3-dione + L-Homocysteine (R01291, EC 4.4.1.21). Catalysed by S-ribosylhomocysteine lyase: luxS (EMQU_0440).
Step 5: L-Homocysteine => L-Cystathionine. Reaction R10305. No gene is listed for this step.
Step 6: L-Cystathionine => L-Cysteine. Reaction R01001. No gene is listed for this step.

[Reaction sequence 9 (genes listed for only part of it)]
Step 1: D-Ribulose 5-phosphate + Formaldehyde <=> D-arabino-Hex-3-ulose 6-phosphate. Reaction R05338. No gene is listed for this step.
Step 2: D-arabino-Hex-3-ulose 6-phosphate <=> D-Fructose 6-phosphate. Reaction R05339. No gene is listed for this step.
Step 3: D-Fructose 6-phosphate <=> D-Fructose 1,6-bisphosphate. ATP + D-Fructose 6-phosphate <=> ADP + D-Fructose 1,6-bisphosphate (R00756, EC 2.7.1.11). Catalysed by 6-phosphofructokinase 1: pfkA (EMQU_1003), pfk (EMQU_1665).
Step 4: D-Fructose 1,6-bisphosphate <=> D-Glyceraldehyde 3-phosphate. D-Fructose 1,6-bisphosphate <=> Glycerone phosphate + D-Glyceraldehyde 3-phosphate (R01068, EC 4.1.2.13). Catalysed by fructose-bisphosphate aldolase, class II: fba (EMQU_0289), fba (EMQU_0715).

[Further reactions]
Pyruvate => (S)-2-Acetolactate. (S)-2-Acetolactate + CO2 <=> 2 Pyruvate (R00226, EC 2.2.1.6). Catalysed by acetolactate synthase I/II/III large subunit: alsS (EMQU_1811).
3-Methyl-2-oxobutanoic acid <=> L-Valine. L-Valine + 2-Oxoglutarate <=> 3-Methyl-2-oxobutanoic acid + L-Glutamate (R01214, EC 2.6.1.42). Catalysed by branched-chain amino acid aminotransferase: EMQU_1259.
2-Oxobutanoate => (S)-2-Aceto-2-hydroxybutanoate. Pyruvate + 2-Oxobutanoate <=> (S)-2-Aceto-2-hydroxybutanoate + CO2 (R08648, EC 2.2.1.6). Catalysed by acetolactate synthase I/II/III large subunit: alsS.
(S)-3-Methyl-2-oxopentanoic acid <=> L-Isoleucine. L-Isoleucine + 2-Oxoglutarate <=> (S)-3-Methyl-2-oxopentanoic acid + L-Glutamate (R02199, EC 2.6.1.42). Catalysed by branched-chain amino acid aminotransferase: EMQU_1259.
N-Succinyl-LL-2,6-diaminoheptanedioate => LL-2,6-Diaminoheptanedioate. N-Succinyl-LL-2,6-diaminoheptanedioate + H2O <=> Succinate + LL-2,6-Diaminoheptanedioate (R02734, EC 3.5.1.18). Catalysed by succinyl-diaminopimelate desuccinylase: EMQU_1075, EMQU_1535.
L-Cystathionine => L-Homocysteine. L-Cystathionine + H2O <=> L-Homocysteine + Ammonia + Pyruvate (R01286, EC 4.4.1.13). Catalysed by cysteine-S-conjugate beta-lyase: metC (EMQU_0441); cysteine-S-conjugate beta-lyase: EMQU_0676, EMQU_2339.
Prephenate => Phenylpyruvate. Prephenate <=> Phenylpyruvate + H2O + CO2 (R01373, EC 4.2.1.51). Catalysed by prephenate dehydratase: EMQU_0508.
Prephenate => 3-(4-Hydroxyphenyl)pyruvate. Prephenate + NAD+ <=> 3-(4-Hydroxyphenyl)pyruvate + CO2 + NADH + H+ (R01728, EC 1.3.1.12). Catalysed by prephenate dehydrogenase: EMQU_0505.
L-Arogenate => L-Phenylalanine. L-Arogenate <=> L-Phenylalanine + H2O + CO2 (R00691, EC 4.2.1.51). Catalysed by prephenate dehydratase: EMQU_0508.
D-Ribose 5-phosphate => 5-Phospho-alpha-D-ribose 1-diphosphate. ATP + D-Ribose 5-phosphate <=> AMP + 5-Phospho-alpha-D-ribose 1-diphosphate (R01049, EC 2.7.6.1). Catalysed by ribose-phosphate pyrophosphokinase: EMQU_0583, EMQU_2738.
Pyruvate => Oxaloacetate. ATP + Pyruvate + HCO3- <=> ADP + Orthophosphate + Oxaloacetate (R00344, EC 6.4.1.1). Catalysed by pyruvate carboxylase: EMQU_1190.
L-Aspartate => L-Asparagine. ATP + L-Aspartate + L-Glutamine + H2O <=> AMP + Diphosphate + L-Asparagine + L-Glutamate (R00578, EC 6.3.5.4). Catalysed by asparagine synthase (glutamine-hydrolysing): asnB (EMQU_1748).
L-Glutamate => L-Glutamine. ATP + L-Glutamate + Ammonia <=> ADP + Orthophosphate + L-Glutamine (R00253, EC 6.3.1.2). Catalysed by glutamine synthetase: EMQU_0712.
Glycine <=> L-Serine. 5,10-Methylenetetrahydrofolate + Glycine + H2O <=> Tetrahydrofolate + L-Serine (R00945, EC 2.1.2.1). Catalysed by glycine hydroxymethyltransferase: glyA (EMQU_2351).
L-Serine => Pyruvate. L-Serine <=> Pyruvate + Ammonia (R00220, EC 4.3.1.17). Catalysed by L-serine dehydratase: sdhB (EMQU_2536), sdhA (EMQU_2537).
2-Oxoglutarate <=> L-Glutamate. L-Alanine + 2-Oxoglutarate <=> Pyruvate + L-Glutamate (R00258, EC 2.6.1.2). Catalysed by alanine-synthesizing transaminase: EMQU_1144.
(S)-1-Pyrroline-5-carboxylate => L-Proline. L-Proline + NAD+ <=> (S)-1-Pyrroline-5-carboxylate + NADH + H+ (R01248, EC 1.5.1.2). Catalysed by pyrroline-5-carboxylate reductase: EMQU_2746.
O-Phospho-L-serine => L-Cysteine. O-Phospho-L-serine + Hydrogen sulfide <=> L-Cysteine + Orthophosphate (R07274, EC 2.5.1.47). Catalysed by cysteine synthase: cysK, EMQU_1277.
L-Leucine <=> 4-Methyl-2-oxopentanoate. L-Leucine + 2-Oxoglutarate <=> 4-Methyl-2-oxopentanoate + L-Glutamate (R01090, EC 2.6.1.42). Catalysed by branched-chain amino acid aminotransferase: EMQU_1259.

Name of this pathway: Biosynthesis of amino acids - Enterococcus mundtii
KEGG pathway emu01230
Class: Pathway map

This map presents a modular architecture of the biosynthesis pathways of twenty amino acids, which may be viewed as consisting of the core part and its extensions. The core part is the KEGG module for conversion of three-carbon compounds from glyceraldehyde-3P to pyruvate, together with the pathways around serine and glycine. This KEGG module is the most conserved one in the KEGG MODULE database and is found in almost all the completely sequenced genomes. The extensions are the pathways containing the reaction modules RM001, RM033, RM032, and RM002 for biosynthesis of branched-chain amino acids (left) and basic amino acids (bottom), and the pathways for biosynthesis of histidine and aromatic amino acids (top right). It is interesting to note that the so-called essential amino acids that cannot be synthesized in human and other organisms generally appear in these extensions. Furthermore, the bottom extension of basic amino acids appears to be most divergent containing multiple pathways for lysine biosynthesis and multiple gene sets for arginine biosynthesis.

[Modules complete in this genome]
Cysteine biosynthesis, serine => cysteine (M00021)
Glycolysis, core module involving three-carbon compounds (M00002)
PRPP biosynthesis, ribose-5P => PRPP (M00005)
Pentose phosphate pathway, non-oxidative phase, fructose-6P => ribose-5P (M00007)
Proline biosynthesis, glutamate => proline (M00015)
Arginine biosynthesis, ornithine => arginine (M00844)
